Methane metabolism in an organism or community that the file does not name
Subsystem of bin77.mdl (vicru93/Community-scale-metabolic-modelling-in-AD), a genome-scale metabolic model of an organism or community that the file does not name. It holds 4 reactions and 6 genes.
The model file names no subsystems; reactions are grouped by the subsystem or pathway that their identifiers have in BiGG, VMH, KEGG or MetaCyc, so a group may be only a fragment of its pathway.

1. S-(hydroxymethyl)glutathione synthase, EC 4.4.1.22
   GSH + Formaldehyde <=> S-(Hydroxymethyl)glutathione  (cytosol)

2. ATP:D-fructose-6-phosphate 1-phosphotransferase, EC 2.7.1.11
   ATP + D-fructose-6-phosphate => ADP + H+ + D-fructose-1,6-bisphosphate  (cytosol)
   Genes: bin77.fa_assembly.RAST.CDS.798_mRNA and bin77.fa_assembly.RAST.CDS.798

3. D-fructose-1,6-bisphosphate D-glyceraldehyde-3-phosphate-lyase (glycerone-phosphate-forming), EC 4.1.2.13
   D-fructose-1,6-bisphosphate <=> Glycerone-phosphate + Glyceraldehyde3-phosphate  (cytosol)
   Genes: bin77.fa_assembly.RAST.CDS.420 and bin77.fa_assembly.RAST.CDS.831_mRNA and bin77.fa_assembly.RAST.CDS.831 and bin77.fa_assembly.RAST.CDS.420_mRNA

4. D-Fructose-1,6-bisphosphate 1-phosphohydrolase, EC 3.1.3.11
   H2O + D-fructose-1,6-bisphosphate => Phosphate + D-fructose-6-phosphate  (cytosol)